# Metabolic pathways - Bacillus amyloliquefaciens TA208 (part 6 of 7)
KEGG pathway baz01100
Organism: Bacillus amyloliquefaciens TA208 (Prokaryotes > Bacteria > Bacilli > Bacillus)
The steps and any description are KEGG's general ones. This genome's genes are matched to them by orthology.

[Further reactions]
* D-Fructose <=> D-Fructose 1-phosphate. Protein N(pi)-phospho-L-histidine + D-Fructose <=> Protein histidine + D-Fructose 1-phosphate (R03232, EC 2.7.1.202). Catalysed by fructose PTS system EIIBC or EIIC component: fruA (BAMTA208_09950).
* alpha-D-Glucose <=> beta-D-Glucose (R01602, EC 5.1.3.3). Catalysed by aldose 1-epimerase: yoxA.
* beta-D-Glucose <=> beta-D-Glucose 6-phosphate. ATP + beta-D-Glucose <=> ADP + beta-D-Glucose 6-phosphate (R01600, EC 2.7.1.2). Catalysed by glucokinase: glcK.
* alpha-D-Glucose <=> Dextrin. Dextrin + H2O <=> D-Glucose + Dextrin (R01791, EC 3.2.1.10). Catalysed by oligo-1,6-glucosidase: ycdG (BAMTA208_01295).
* alpha-D-Glucose 6-phosphate <=> alpha-D-Glucose. Protein N(pi)-phospho-L-histidine + D-Glucose <=> Protein histidine + alpha-D-Glucose 6-phosphate (R02738, EC 2.7.1.199). Catalysed by sugar PTS system EIIA component: ypqE (BAMTA208_05855); glucose PTS system EIICBA or EIICB component: ptsG (BAMTA208_10200).
* CTP <=> CMP. CTP + H2O <=> CMP + Diphosphate (R00515, EC 3.6.1.-). Catalysed by nucleoside triphosphate pyrophosphatase: maf (BAMTA208_13760).
* CMP <=> Cytidine. CMP + H2O <=> Cytidine + Orthophosphate (R00511, EC 3.1.3.5). Catalysed by 5'-nucleotidase: yhcR, yunD; 2',3'-cyclic-nucleotide 2'-phosphodiesterase / 3'-nucleotidase / 5'-nucleotidase: yfkN.
* Cytidine <=> Uridine. Cytidine + H2O <=> Uridine + Ammonia (R01878, EC 3.5.4.5). Catalysed by cytidine deaminase: cdd (BAMTA208_12980).
* Cytidine <=> Cytosine. Cytidine + Orthophosphate <=> Cytosine + alpha-D-Ribose 1-phosphate (R02296, EC 2.4.2.2). Catalysed by pyrimidine-nucleoside phosphorylase: pdp.
* CMP <=> Cytidine. ATP + Cytidine <=> ADP + CMP (R00513, EC 2.7.1.48). Catalysed by uridine kinase: udk (BAMTA208_13410).
* CMP <=> Cytidine. UTP + Cytidine <=> UDP + CMP (R00516). Catalysed by uridine kinase: udk.
* CMP <=> Cytidine. GTP + Cytidine <=> GDP + CMP (R00517, EC 2.7.1.48). Catalysed by uridine kinase: udk.
* CMP <=> Cytidine. dATP + Cytidine <=> dADP + CMP (R01548). Catalysed by uridine kinase: udk.
* CMP <=> Cytidine. dGTP + Cytidine <=> dGDP + CMP (R02091). Catalysed by uridine kinase: udk.
* CMP <=> Cytidine. dCTP + Cytidine <=> dCDP + CMP (R02371). Catalysed by uridine kinase: udk.
* CMP <=> Cytidine. dUTP + Cytidine <=> dUDP + CMP (R02372). Catalysed by uridine kinase: udk.
* CDP <=> CMP. ATP + CMP <=> ADP + CDP (R00512, EC 2.7.4.25). Catalysed by CMP/dCMP kinase: cmk (BAMTA208_05515).
* dUDP <=> dUMP. ATP + dUMP <=> ADP + dUDP (R02098, EC 2.7.4.9). Catalysed by dTMP kinase: tmk.
* dUMP <=> dCMP. dCMP + H2O <=> dUMP + Ammonia (R01663, EC 3.5.4.12). Catalysed by dCMP deaminase: comEB (BAMTA208_13125).
* L-Lysine <=> (3S)-3,6-Diaminohexanoate (R00461, EC 5.4.3.2). Catalysed by lysine 2,3-aminomutase: kamA (BAMTA208_07265).
* D-Lysine <=> 6-Amino-2-oxohexanoate. D-Lysine + 2-Oxo acid <=> 6-Amino-2-oxohexanoate + D-Amino acid (R02851, EC 2.6.1.21). Catalysed by D-alanine transaminase: dat.
* L-Serine <=> D-Serine (R00589, EC 5.1.1.10). Catalysed by amino-acid racemase: racX.
* D-Serine <=> Pyruvate. D-Serine <=> Pyruvate + Ammonia (R00221, EC 4.3.1.18). Catalysed by D-serine dehydratase: dsdA (BAMTA208_12175).
* L-Serine <=> Dehydroalanine. L-Serine <=> Dehydroalanine + H2O (R00590, EC 4.3.1.17). Catalysed by L-serine dehydratase: sdaAA, sdaAB.
* L-Serine <=> 5,10-Methylenetetrahydromethanopterin. L-Serine + 5,6,7,8-Tetrahydromethanopterin <=> 5,10-Methylenetetrahydromethanopterin + Glycine + H2O (R09099, EC 2.1.2.1). Catalysed by glycine hydroxymethyltransferase: glyA.
* Chitosan <=> D-Glucosaminide. Chitosan + H2O <=> D-Glucosaminide + Chitosan (R02833, EC 3.2.1.132). Catalysed by chitosanase: csn (BAMTA208_16520).
* Chitobiose <=> N-Acetyl-D-glucosamine. Chitobiose + H2O <=> 2 N-Acetyl-D-glucosamine (R00022, EC 3.2.1.52). Catalysed by beta-N-acetylhexosaminidase: ybbD (BAMTA208_00860).
* Uroporphyrinogen I <=> Coproporphyrinogen I. Uroporphyrinogen I <=> Coproporphyrinogen I + 4 CO2 (R04972, EC 4.1.1.37). Catalysed by uroporphyrinogen decarboxylase: hemE.
* Heme <=> Heme O. Heme + H2O + trans,trans-Farnesyl diphosphate <=> Heme O + Diphosphate (R07411, EC 2.5.1.141). Catalysed by heme o synthase: ctaB (BAMTA208_09715).
* Heme O <=> Heme A. Heme O + H2O + 2 Acceptor <=> Heme A + 2 Reduced acceptor (R07412, EC 1.17.99.9). Catalysed by heme a synthase: ctaA (BAMTA208_09720).
* Hydroxyproline <=> L-1-Pyrroline-3-hydroxy-5-carboxylate. Hydroxyproline + NAD+ <=> L-1-Pyrroline-3-hydroxy-5-carboxylate + NADH + H+ (R03291, EC 1.5.1.2). Catalysed by pyrroline-5-carboxylate reductase: proH, proI.
* Hydroxyproline <=> L-1-Pyrroline-3-hydroxy-5-carboxylate. Hydroxyproline + NADP+ <=> L-1-Pyrroline-3-hydroxy-5-carboxylate + NADPH + H+ (R03293, EC 1.5.1.2). Catalysed by pyrroline-5-carboxylate reductase: proH, proI.
* alpha-D-Ribose 1-phosphate <=> D-Ribose 5-phosphate (R01057, EC 5.4.2.2, 5.4.2.7). Catalysed by phosphoglucomutase: pgcA; phosphopentomutase: drm (BAMTA208_12025).
* UMP <=> UTP. UTP + H2O <=> UMP + Diphosphate (R00662, EC 3.6.1.-). Catalysed by nucleoside triphosphate pyrophosphatase: maf.
* UMP <=> Uridine. UMP + H2O <=> Uridine + Orthophosphate (R00963, EC 3.1.3.5). Catalysed by 5'-nucleotidase: yhcR, yunD; 2',3'-cyclic-nucleotide 2'-phosphodiesterase / 3'-nucleotidase / 5'-nucleotidase: yfkN.
* UMP <=> Uracil. UMP + Diphosphate <=> Uracil + 5-Phospho-alpha-D-ribose 1-diphosphate (R00966, EC 2.4.2.9). Catalysed by uracil phosphoribosyltransferase: upp (BAMTA208_18685); pyrimidine operon attenuation protein / uracil phosphoribosyltransferase: pyrR (BAMTA208_09420).
* UMP <=> Uridine. UTP + Uridine <=> UDP + UMP (R00967). Catalysed by uridine kinase: udk.
* UMP <=> Uridine. GTP + Uridine <=> GDP + UMP (R00968, EC 2.7.1.48). Catalysed by uridine kinase: udk.
* UMP <=> Uridine. ITP + Uridine <=> IDP + UMP (R00970). Catalysed by uridine kinase: udk.
* UMP <=> Uridine. dGTP + Uridine <=> dGDP + UMP (R01880). Catalysed by uridine kinase: udk.
* UMP <=> Uridine. dTTP + Uridine <=> dTDP + UMP (R02097). Catalysed by uridine kinase: udk.
* UMP <=> Uridine. dCTP + Uridine <=> dCDP + UMP (R02327). Catalysed by uridine kinase: udk.
* UMP <=> Uridine. dUTP + Uridine <=> dUDP + UMP (R02332). Catalysed by uridine kinase: udk.
* Thiamin diphosphate <=> Thiamin monophosphate. Thiamin diphosphate + H2O <=> Thiamin monophosphate + Orthophosphate (R00615, EC 3.6.1.-). Catalysed by ribosome biogenesis GTPase / thiamine phosphate phosphatase: cpgA.
* Thiamin diphosphate <=> Thiamin triphosphate. Thiamin diphosphate + ADP <=> Thiamin triphosphate + AMP (R11319, EC 2.7.4.3). Catalysed by adenylate kinase: adk.
* Inositol 1-phosphate <=> myo-Inositol. Inositol 1-phosphate + H2O <=> myo-Inositol + Orthophosphate (R01185, EC 3.1.3.25). Catalysed by myo-inositol-1(or 4)-monophosphatase: yktc1, suhB.
* myo-Inositol <=> 2,4,6/3,5-Pentahydroxycyclohexanone. myo-Inositol + NAD+ <=> 2,4,6/3,5-Pentahydroxycyclohexanone + NADH + H+ (R01183, EC 1.1.1.18). Catalysed by myo-inositol 2-dehydrogenase / D-chiro-inositol 1-dehydrogenase: iolG (BAMTA208_20000).
* 2,4,6/3,5-Pentahydroxycyclohexanone <=> 3D-3,5/4-Trihydroxycyclohexane-1,2-dione. 2,4,6/3,5-Pentahydroxycyclohexanone <=> 3D-3,5/4-Trihydroxycyclohexane-1,2-dione + H2O (R02782, EC 4.2.1.44). Catalysed by inosose dehydratase: iolE (BAMTA208_20010).
* 3D-3,5/4-Trihydroxycyclohexane-1,2-dione <=> 5-Deoxy-D-glucuronate. 3D-3,5/4-Trihydroxycyclohexane-1,2-dione + H2O <=> 5-Deoxy-D-glucuronate (R08603, EC 3.7.1.22). Catalysed by 3D-(3,5/4)-trihydroxycyclohexane-1,2-dione acylhydrolase (decyclizing): iolD (BAMTA208_20015).
* 5-Deoxy-D-glucuronate <=> 2-Deoxy-5-keto-D-gluconic acid (R08503, EC 5.3.1.30). Catalysed by 5-deoxy-glucuronate isomerase: iolB (BAMTA208_20025).
* Links Menaquinol and Menaquinone. 2 Menaquinol + Oxygen + n H+ <=> 2 Menaquinone + 2 H2O + n H+ (R09492, EC 7.1.1.5). Catalysed by cytochrome aa3-600 menaquinol oxidase subunit II: qoxA (BAMTA208_19330); cytochrome aa3-600 menaquinol oxidase subunit I: qoxB (BAMTA208_19325); cytochrome aa3-600 menaquinol oxidase subunit III: qoxC (BAMTA208_19320); cytochrome aa3-600 menaquinol oxidase subunit IV: qoxD (BAMTA208_19315).
* Menaquinone <=> Menaquinol. Menaquinone + H+ + NADH <=> Menaquinol + NAD+ (R02964, EC 1.6.5.2). Catalysed by NAD(P)H dehydrogenase (quinone): BAMTA208_03840; NAD(P)H dehydrogenase (quinone): yhcB (BAMTA208_04205).
* 2-Polyprenyl-6-methoxy-1,4-benzoquinone <=> 2-Polyprenyl-3-methyl-6-methoxy-1,4-benzoquinone. 2-Polyprenyl-6-methoxy-1,4-benzoquinone + S-Adenosyl-L-methionine <=> 2-Polyprenyl-3-methyl-6-methoxy-1,4-benzoquinone + S-Adenosyl-L-homocysteine (R08774). Catalysed by demethylmenaquinone methyltransferase / 2-methoxy-6-polyprenyl-1,4-benzoquinol methylase: menH.
* Links Ubiquinol and Ubiquinone. 2 Ubiquinol + Oxygen + 4 H+ <=> 2 Ubiquinone + 2 H2O + 4 H+ (R11325, EC 7.1.1.7). Catalysed by cytochrome bd ubiquinol oxidase subunit I: ythA (BAMTA208_15050), cydA (BAMTA208_19635); cytochrome bd ubiquinol oxidase subunit II: ythB (BAMTA208_15055), cydB (BAMTA208_19630).
* L-Homocysteine <=> Hydrogen sulfide. L-Homocysteine + H2O <=> Hydrogen sulfide + Ammonia + 2-Oxobutanoate (R01283, EC 4.4.1.2). Catalysed by cystathionine gamma-lyase / homocysteine desulfhydrase: mccB.
* L-Homocysteine <=> L-Methionine. S-Methyl-L-methionine + L-Homocysteine <=> 2 L-Methionine (R11063, EC 2.1.1.10). Catalysed by homocysteine S-methyltransferase: mmuM (BAMTA208_01130).
* meso-2,6-Diaminoheptanedioate <=> UDP-N-acetylmuramoyl-L-alanyl-gamma-D-glutamyl-meso-2,6-diaminopimelate. ATP + UDP-N-acetylmuramoyl-L-alanyl-D-glutamate + meso-2,6-Diaminoheptanedioate <=> ADP + Orthophosphate + UDP-N-acetylmuramoyl-L-alanyl-gamma-D-glutamyl-meso-2,6-diaminopimelate (R02788, EC 6.3.2.13). Catalysed by UDP-N-acetylmuramoyl-L-alanyl-D-glutamate--2,6-diaminopimelate ligase: murE (BAMTA208_09560).
* UDP-N-acetylmuramoyl-L-alanyl-gamma-D-glutamyl-meso-2,6-diaminopimelate <=> UDP-N-acetylmuramoyl-L-alanyl-D-glutamyl-6-carboxy-L-lysyl-D-alanyl-D-alanine. ATP + UDP-N-acetylmuramoyl-L-alanyl-gamma-D-glutamyl-meso-2,6-diaminopimelate + D-Alanyl-D-alanine <=> ADP + Orthophosphate + UDP-N-acetylmuramoyl-L-alanyl-D-glutamyl-6-carboxy-L-lysyl-D-alanyl-D-alanine (R04617, EC 6.3.2.10). Catalysed by UDP-N-acetylmuramoyl-tripeptide--D-alanyl-D-alanine ligase: murF (BAMTA208_02205).
* UDP-N-acetylmuramoyl-L-alanyl-D-glutamyl-6-carboxy-L-lysyl-D-alanyl-D-alanine <=> Undecaprenyl-diphospho-N-acetylmuramoyl-L-alanyl-D-glutamyl-meso-2,6-diaminopimeloyl-D-alanyl-D-alanine. UDP-N-acetylmuramoyl-L-alanyl-D-glutamyl-6-carboxy-L-lysyl-D-alanyl-D-alanine + di-trans,poly-cis-Undecaprenyl phosphate <=> UMP + Undecaprenyl-diphospho-N-acetylmuramoyl-L-alanyl-D-glutamyl-meso-2,6-diaminopimeloyl-D-alanyl-D-alanine (R05630, EC 2.7.8.13). Catalysed by phospho-N-acetylmuramoyl-pentapeptide-transferase: mraY (BAMTA208_09555).
* Undecaprenyl-diphospho-N-acetylmuramoyl-L-alanyl-D-glutamyl-meso-2,6-diaminopimeloyl-D-alanyl-D-alanine <=> Undecaprenyl-diphospho-N-acetylmuramoyl-(N-acetylglucosamine)-L-alanyl-D-glutamyl-meso-2,6-diaminopimeloyl-D-alanyl-D-alanine. Undecaprenyl-diphospho-N-acetylmuramoyl-L-alanyl-D-glutamyl-meso-2,6-diaminopimeloyl-D-alanyl-D-alanine + UDP-N-acetyl-alpha-D-glucosamine <=> Undecaprenyl-diphospho-N-acetylmuramoyl-(N-acetylglucosamine)-L-alanyl-D-glutamyl-meso-2,6-diaminopimeloyl-D-alanyl-D-alanine + UDP (R05032, EC 2.4.1.227). Catalysed by UDP-N-acetylglucosamine--N-acetylmuramyl-(pentapeptide) pyrophosphoryl-undecaprenol N-acetylglucosamine transferase: murG (BAMTA208_09540).
* Sucrose <=> D-Glucose + D-Fructose. Sucrose + H2O <=> D-Fructose + D-Glucose (R00801, EC 3.2.1.10, 3.2.1.20, 3.2.1.26). Catalysed by oligo-1,6-glucosidase: ycdG; alpha-glucosidase: yugT (BAMTA208_15535); beta-fructofuranosidase: BAMTA208_17540, sacA (BAMTA208_19245).
* D-Glucose <=> Sucrose. D-Glucose + Levan <=> Sucrose + Levan (R05140, EC 2.4.1.10). Catalysed by levansucrase: sacB (BAMTA208_20465).
* alpha,alpha'-Trehalose 6-phosphate <=> D-Glucose. H2O + alpha,alpha'-Trehalose 6-phosphate <=> D-Glucose + D-Glucose 6-phosphate (R00837, EC 3.2.1.122, 3.2.1.93). Catalysed by trehalose-6-phosphate hydrolase: treA (BAMTA208_03540); maltose-6'-phosphate glucosidase: malA (BAMTA208_03775).
* D-Glucuronolactone <=> D-Glucarate. D-Glucuronolactone + NAD+ + 2 H2O <=> D-Glucarate + NADH + H+ (R02957, EC 1.2.1.3). Catalysed by aldehyde dehydrogenase (NAD+): dhaS, aldX.
* L-Arabinose <=> L-Ribulose (R01761, EC 5.3.1.4). Catalysed by L-arabinose isomerase: araA (BAMTA208_14150).
* O-Succinyl-L-homoserine <=> 2-Oxobutanoate. O-Succinyl-L-homoserine + H2O <=> 2-Oxobutanoate + Succinate + Ammonia (R00999, EC 2.5.1.48). Catalysed by cystathionine gamma-synthase: metI.
* O-Succinyl-L-homoserine <=> L-Homocysteine. O-Succinyl-L-homoserine + Hydrogen sulfide <=> L-Homocysteine + Succinate (R01288, EC 2.5.1.48). Catalysed by cystathionine gamma-synthase: metI.
* Indole-3-acetaldehyde <=> Indole-3-acetate. Indole-3-acetaldehyde + NAD+ + H2O <=> Indole-3-acetate + NADH + H+ (R02678, EC 1.2.1.3). Catalysed by aldehyde dehydrogenase (NAD+): dhaS, aldX.
* 3-Hydroxyanthranilate <=> Cinnavalininate. 2 3-Hydroxyanthranilate + 4 Oxygen <=> Cinnavalininate + 2 Superoxide + 2 Hydrogen peroxide + 2 H+ (R02670, EC 1.11.1.6). Catalysed by catalase: katA (BAMTA208_04090), katX (BAMTA208_19600), katE (BAMTA208_19730).
* Nicotinate D-ribonucleotide <=> Nicotinate. Nicotinate D-ribonucleotide + Diphosphate + ADP + Orthophosphate <=> Nicotinate + 5-Phospho-alpha-D-ribose 1-diphosphate + ATP + H2O + H+ (R01724, EC 6.3.4.21). Catalysed by nicotinate phosphoribosyltransferase: pncB (BAMTA208_15785).
* Nicotinate D-ribonucleotide <=> Nicotinate D-ribonucleoside. Nicotinate D-ribonucleotide + H2O <=> Nicotinate D-ribonucleoside + Orthophosphate (R03346, EC 3.1.3.5). Catalysed by 5'-nucleotidase: yhcR, yunD; 2',3'-cyclic-nucleotide 2'-phosphodiesterase / 3'-nucleotidase / 5'-nucleotidase: yfkN.
* Nicotinate D-ribonucleoside <=> Nicotinate. Nicotinate D-ribonucleoside + Orthophosphate <=> Nicotinate + alpha-D-Ribose 1-phosphate + H+ (R02295, EC 2.4.2.1). Catalysed by purine-nucleoside phosphorylase: pupG; purine-nucleoside phosphorylase: deoD.
* NAD+ <=> NADP+. ATP + NAD+ <=> ADP + NADP+ (R00104, EC 2.7.1.23). Catalysed by NAD+ kinase: nadF (BAMTA208_11795), ppnK (BAMTA208_14470).
* NAD+ <=> Nicotinamide. NAD+ + Histone N6-acetyl-L-lysine + H2O <=> Nicotinamide + Histone-L-lysine + O-Acetyl-ADP-ribose + H+ (R10633, EC 2.3.1.286). Catalysed by NAD-dependent protein deacetylase/lipoamidase: srtN (BAMTA208_04505).
* NAD+ <=> Nicotinamide. NAD+ + Protein N6-acetyl-L-lysine + H2O <=> Nicotinamide + Protein lysine + O-Acetyl-ADP-ribose + H+ (R10634, EC 2.3.1.286). Catalysed by NAD-dependent protein deacetylase/lipoamidase: srtN.
* dGDP <=> dGTP. dGTP + Pyruvate <=> dGDP + Phosphoenolpyruvate (R01858, EC 2.7.1.40). Catalysed by pyruvate kinase: pyk.
* dGDP <=> dGMP. ATP + dGMP <=> ADP + dGDP (R02090, EC 2.7.4.8). Catalysed by guanylate kinase: gmk.
* dCDP <=> dCMP. ATP + dCMP <=> ADP + dCDP (R01665, EC 2.7.4.25). Catalysed by CMP/dCMP kinase: cmk.
* 4-Methyl-2-oxopentanoate <=> L-Leucine. L-Leucine + H2O + NAD+ <=> 4-Methyl-2-oxopentanoate + Ammonia + NADH + H+ (R01088, EC 1.4.1.9). Catalysed by leucine dehydrogenase: bcd.
* Links Enzyme N6-(lipoyl)lysine + 4-Methyl-2-oxopentanoate and [Dihydrolipoyllysine-residue (2-methylpropanoyl)transferase] S-(3-methylbutanoyl)dihydrolipoyllysine. 4-Methyl-2-oxopentanoate + Enzyme N6-(lipoyl)lysine <=> [Dihydrolipoyllysine-residue (2-methylpropanoyl)transferase] S-(3-methylbutanoyl)dihydrolipoyllysine + CO2 (R01702, EC 1.2.4.4). Catalysed by 2-oxoisovalerate dehydrogenase E1 component subunit alpha: bkdAA; 2-oxoisovalerate dehydrogenase E1 component subunit beta: bkdAB.
* 1,4-beta-D-Mannan <=> D-Mannose. 1,4-beta-D-Mannan + (n-1) H2O <=> n D-Mannose (R01332, EC 3.2.1.78). Catalysed by mannan endo-1,4-beta-mannosidase: BAMTA208_02345, ydhT (BAMTA208_19595).
* L-Alanine <=> Pyruvate. L-Alanine + NAD+ + H2O <=> Pyruvate + Ammonia + NADH + H+ (R00396, EC 1.4.1.1). Catalysed by alanine dehydrogenase: ald (BAMTA208_15865).
* L-Alanine <=> D-Alanine (R00401, EC 5.1.1.1). Catalysed by alanine racemase: alrA (BAMTA208_02245), alrB (BAMTA208_12445).
* 2,3-Dihydroxytoluene <=> 2-Hydroxy-6-keto-2,4-heptadienoate. 2,3-Dihydroxytoluene + Oxygen <=> 2-Hydroxy-6-keto-2,4-heptadienoate (R04089, EC 1.13.11.2). Catalysed by catechol 2,3-dioxygenase: yfiE.
* Formate <=> CO2. Formate + NAD+ <=> H+ + CO2 + NADH (R00519, EC 1.17.1.9). Catalysed by formate dehydrogenase major subunit: yjgC (BAMTA208_11050), yrhE (BAMTA208_13355).
* Formate <=> Oxalate. Oxalate <=> Formate + CO2 (R00522, EC 4.1.1.2). Catalysed by oxalate decarboxylase: oxdC1 (BAMTA208_05710), oxdC (BAMTA208_16835).
* N(omega)-Hydroxyarginine <=> Nitric oxide. 2 N(omega)-Hydroxyarginine + Reduced flavodoxin + 2 Oxygen <=> 2 L-Citrulline + 2 Nitric oxide + Oxidized flavodoxin + 2 H2O (R11713, EC 1.14.14.47). Catalysed by nitric-oxide synthase, bacterial: nos (BAMTA208_03465).
* L-Arginine <=> D-Arginine (R00567, EC 5.1.1.10). Catalysed by amino-acid racemase: racX.
* D-Arginine <=> 5-Guanidino-2-oxopentanoate. D-Arginine + 2-Oxo acid <=> 5-Guanidino-2-oxopentanoate + D-Amino acid (R02924, EC 2.6.1.21). Catalysed by D-alanine transaminase: dat.
* L-Arginine <=> N(omega)-Hydroxyarginine. 2 L-Arginine + 2 Reduced flavodoxin + 2 Oxygen <=> 2 N(omega)-Hydroxyarginine + 2 Oxidized flavodoxin + 2 H2O (R11712, EC 1.14.14.47). Catalysed by nitric-oxide synthase, bacterial: nos.
* L-Citrulline <=> L-Arginine. 2 L-Arginine + 3 Reduced flavodoxin + 4 Oxygen <=> 2 L-Citrulline + 2 Nitric oxide + 3 Oxidized flavodoxin + 4 H2O (R11711, EC 1.14.14.47). Catalysed by nitric-oxide synthase, bacterial: nos.
* Indole <=> L-Tryptophan. L-Serine + Indole <=> L-Tryptophan + H2O (R00674, EC 4.2.1.20). Catalysed by tryptophan synthase alpha chain: trpA; tryptophan synthase beta chain: trpB.
* Pyridoxamine phosphate <=> Pyridoxamine. ATP + Pyridoxamine <=> ADP + Pyridoxamine phosphate (R02493, EC 2.7.1.35). Catalysed by pyridoxine kinase: pdxK.
* D-Glucono-1,5-lactone <=> beta-D-Glucose. beta-D-Glucose + NAD+ <=> D-Glucono-1,5-lactone + NADH + H+ (R01520, EC 1.1.1.47). Catalysed by glucose 1-dehydrogenase: ycdF (BAMTA208_01290), gdh (BAMTA208_01830).
* D-Glucono-1,5-lactone <=> beta-D-Glucose. beta-D-Glucose + NADP+ <=> D-Glucono-1,5-lactone + NADPH + H+ (R01521, EC 1.1.1.47). Catalysed by glucose 1-dehydrogenase: ycdF, gdh.
* D-Gluconic acid <=> 6-Phospho-D-gluconate. ATP + D-Gluconic acid <=> ADP + 6-Phospho-D-gluconate (R01737, EC 2.7.1.12). Catalysed by gluconokinase: gntK (BAMTA208_17335).
* O-Phospho-L-serine <=> L-Cysteine. O-Phospho-L-serine + Hydrogen sulfide <=> L-Cysteine + Orthophosphate (R07274, EC 2.5.1.47). Catalysed by cysteine synthase: cysK, ytkP.
* Thiamine <=> 5-(2-Hydroxyethyl)-4-methylthiazole + 4-Amino-5-hydroxymethyl-2-methylpyrimidine. Thiamine + H2O <=> 4-Amino-5-hydroxymethyl-2-methylpyrimidine + 5-(2-Hydroxyethyl)-4-methylthiazole + H+ (R02133, EC 3.5.99.2). Catalysed by thiaminase (transcriptional activator TenA): tenA (BAMTA208_11775).
* N-Formyl-4-amino-5-aminomethyl-2-methylpyrimidine <=> 4-Amino-5-aminomethyl-2-methylpyrimidine. N-Formyl-4-amino-5-aminomethyl-2-methylpyrimidine + H2O <=> 4-Amino-5-aminomethyl-2-methylpyrimidine + Formate (R11313, EC 3.5.1.-). Catalysed by formylaminopyrimidine deformylase: thiQ (BAMTA208_09485).
* 4-Amino-5-aminomethyl-2-methylpyrimidine <=> 4-Amino-5-hydroxymethyl-2-methylpyrimidine. 4-Amino-5-aminomethyl-2-methylpyrimidine + H2O <=> 4-Amino-5-hydroxymethyl-2-methylpyrimidine + Ammonia (R09993, EC 3.5.99.2). Catalysed by thiaminase (transcriptional activator TenA): tenA.
* Thymine <=> Thymidine. Thymidine + Orthophosphate <=> Thymine + 2-Deoxy-D-ribose 1-phosphate (R01570, EC 2.4.2.2). Catalysed by pyrimidine-nucleoside phosphorylase: pdp.
* Thymidine <=> dTMP. ATP + Thymidine <=> ADP + dTMP (R01567, EC 2.7.1.21). Catalysed by thymidine kinase: tdk (BAMTA208_18775).
* dTTP <=> dTMP. dTTP + H2O <=> dTMP + Diphosphate (R11323, EC 3.6.1.-). Catalysed by nucleoside triphosphate pyrophosphatase: maf.
* Thymidine <=> dTMP. dTMP + H2O <=> Thymidine + Orthophosphate (R01569, EC 3.1.3.5). Catalysed by 5'-nucleotidase: yhcR, yunD; 2',3'-cyclic-nucleotide 2'-phosphodiesterase / 3'-nucleotidase / 5'-nucleotidase: yfkN.
* 7,8-Diaminononanoate <=> 8-Amino-7-(carboxyamino)nonanoate. 7,8-Diaminononanoate + CO2 <=> 8-Amino-7-(carboxyamino)nonanoate (R12933, EC 6.3.3.3). Catalysed by dethiobiotin synthetase: bioD.
* 3-Hydroxypimeloyl-CoA <=> 3-Oxopimeloyl-CoA. 3-Hydroxypimeloyl-CoA + NAD+ <=> 3-Oxopimeloyl-CoA + NADH + H+ (R05305, EC 1.1.1.35). Catalysed by 3-hydroxyacyl-CoA dehydrogenase: fadN.
* 3-Oxopimeloyl-CoA <=> Glutaryl-CoA. 3-Oxopimeloyl-CoA + CoA <=> Glutaryl-CoA + Acetyl-CoA (R05586, EC 2.3.1.16). Catalysed by acetyl-CoA acyltransferase: fadA.
* Biotin <=> Biotinyl-5'-AMP. ATP + Biotin <=> Diphosphate + Biotinyl-5'-AMP (R01074, EC 6.3.4.15). Catalysed by BirA family transcriptional regulator, biotin operon repressor / biotin---[acetyl-CoA-carboxylase] ligase: birA (BAMTA208_05750).
* Biotinyl-5'-AMP <=> Holo-[carboxylase]. Biotinyl-5'-AMP + Apo-[carboxylase] <=> AMP + Holo-[carboxylase] (R05145, EC 6.3.4.15). Catalysed by BirA family transcriptional regulator, biotin operon repressor / biotin---[acetyl-CoA-carboxylase] ligase: birA.
* Allantoate <=> (S)-Ureidoglycine. Allantoate + H2O <=> (S)-Ureidoglycine + Ammonia + CO2 (R02423, EC 3.5.3.9). Catalysed by allantoate deiminase: pucF (BAMTA208_16430).
* Urea <=> HCO3-. Urea + 2 H2O <=> HCO3- + 2 Ammonia (R13420, EC 3.5.1.5). Catalysed by urease subunit alpha: ureC (BAMTA208_18560); urease subunit beta: ureB (BAMTA208_18565); urease subunit gamma: ureA (BAMTA208_18570).
* HCO3- <=> CO2. HCO3- + H+ <=> CO2 + H2O (R10092, EC 4.2.1.1). Catalysed by carbonic anhydrase: ytiB (BAMTA208_15040), yvdA (BAMTA208_17595).
* (S)-Ureidoglycine <=> Glycine. (S)-Ureidoglycine + Glyoxylate <=> Glycine + Oxalureate (R10908, EC 2.6.1.112). Catalysed by (S)-ureidoglycine---glyoxylate transaminase: pucG (BAMTA208_16425).
* Starch <=> Dextrin. Starch <=> Dextrin + Maltose (R02112, EC 3.2.1.1). Catalysed by alpha-amylase: amyA (BAMTA208_09330).
* Maltodextrin <=> Maltose. Maltodextrin + H2O <=> Maltose (R11262, EC 3.2.1.1). Catalysed by alpha-amylase: amyA.
* Maltose <=> D-Glucose. Maltose + H2O <=> 2 D-Glucose (R00028, EC 3.2.1.20). Catalysed by alpha-glucosidase: yugT.
* Tetrahydrobiopterin <=> 7,8-Dihydrobiopterin. Tetrahydrobiopterin + NADP+ <=> 7,8-Dihydrobiopterin + NADPH + H+ (R11765, EC 1.5.1.3). Catalysed by dihydrofolate reductase: BAMTA208_06890, dfrA.
* N-Acylsphingosine <=> Glucosylceramide. Glucosylceramide + H2O <=> D-Glucose + N-Acylsphingosine (R01498, EC 3.2.1.45). Catalysed by glucosylceramidase: BAMTA208_07350.
* Reduced FMN <=> FMN. Reduced FMN + NADP+ <=> FMN + NADPH + H+ (R05706, EC 1.5.1.38, 1.5.1.39). Catalysed by FMN reductase (NADPH): nfrA (BAMTA208_19295); FMN reductase [NAD(P)H]: ycnD.
* Reduced FMN <=> Prenylated FMNH2. Dimethylallyl phosphate + Reduced FMN <=> Prenylated FMNH2 + Orthophosphate (R11225, EC 2.5.1.129). Catalysed by flavin prenyltransferase: bsdB.
* L-Ribulose 5-phosphate <=> L-Ribulose. ATP + L-Ribulose <=> ADP + L-Ribulose 5-phosphate (R02439, EC 2.7.1.16). Catalysed by L-ribulokinase: araB.
* S-(Hydroxymethyl)glutathione <=> S-Formylglutathione. S-(Hydroxymethyl)glutathione + NAD+ <=> S-Formylglutathione + NADH + H+ (R06983, EC 1.1.1.284). Catalysed by S-(hydroxymethyl)glutathione dehydrogenase / alcohol dehydrogenase: BAMTA208_01520, adhB.
* Molybdoenzyme molybdenum cofactor <=> Guanylyl molybdenum cofactor. Molybdoenzyme molybdenum cofactor + GTP <=> Guanylyl molybdenum cofactor + Diphosphate (R11581, EC 2.7.7.77). Catalysed by molybdenum cofactor guanylyltransferase: mobA (BAMTA208_10015).
* Molybdoenzyme molybdenum cofactor <=> Cytidylyl molybdenum cofactor. Molybdoenzyme molybdenum cofactor + CTP <=> Cytidylyl molybdenum cofactor + Diphosphate (R11582, EC 2.7.7.76). Catalysed by molybdenum cofactor cytidylyltransferase: BAMTA208_20175.
* 5-Oxoproline <=> L-Glutamate. ATP + 5-Oxoproline + 2 H2O <=> ADP + Orthophosphate + L-Glutamate (R00251, EC 3.5.2.9). Catalysed by 5-oxoprolinase (ATP-hydrolysing) subunit A: ycsF (BAMTA208_01885).
* Propanoate <=> Propanoyl-CoA. ATP + Propanoate + CoA <=> AMP + Diphosphate + Propanoyl-CoA (R00925, EC 6.2.1.1). Catalysed by acetyl-CoA synthetase: ytcI, acsA.
* Propanoate <=> Propanoyl phosphate. ATP + Propanoate <=> ADP + Propanoyl phosphate (R01353, EC 2.7.2.1). Catalysed by acetate kinase: ackA.
* D-Tagatose 6-phosphate <=> D-Tagatose 1,6-bisphosphate. D-Tagatose 6-phosphate + ATP <=> D-Tagatose 1,6-bisphosphate + ADP (R03236, EC 2.7.1.11). Catalysed by 6-phosphofructokinase 1: pfkA.
* D-Tagatose 6-phosphate <=> D-Tagatose 1,6-bisphosphate. CTP + D-Tagatose 6-phosphate <=> CDP + D-Tagatose 1,6-bisphosphate (R03237, EC 2.7.1.11). Catalysed by 6-phosphofructokinase 1: pfkA.
* D-Tagatose 6-phosphate <=> D-Tagatose 1,6-bisphosphate. UTP + D-Tagatose 6-phosphate <=> UDP + D-Tagatose 1,6-bisphosphate (R03238, EC 2.7.1.11). Catalysed by 6-phosphofructokinase 1: pfkA.
* D-Tagatose 6-phosphate <=> D-Tagatose 1,6-bisphosphate. ITP + D-Tagatose 6-phosphate <=> IDP + D-Tagatose 1,6-bisphosphate (R03239, EC 2.7.1.11). Catalysed by 6-phosphofructokinase 1: pfkA.
* myo-Inositol 4-phosphate <=> myo-Inositol. myo-Inositol 4-phosphate + H2O <=> myo-Inositol + Orthophosphate (R01186, EC 3.1.3.25). Catalysed by myo-inositol-1(or 4)-monophosphatase: yktc1, suhB.
* Glycerone <=> Glycerol. Glycerol + NAD+ <=> Glycerone + NADH + H+ (R01034, EC 1.1.1.6). Catalysed by glycerol dehydrogenase: gldA (BAMTA208_02585).
* 4-Aminobutyraldehyde <=> 4-Aminobutanoate. 4-Aminobutyraldehyde + NADP+ + H2O <=> 4-Aminobutanoate + NADPH + H+ (R01986, EC 1.2.1.3). Catalysed by aldehyde dehydrogenase (NAD+): dhaS, aldX.
* 4-Aminobutyraldehyde <=> 4-Aminobutanoate. 4-Aminobutyraldehyde + NAD+ + H2O <=> 4-Aminobutanoate + NADH + H+ (R02549, EC 1.2.1.3). Catalysed by aldehyde dehydrogenase (NAD+): dhaS, aldX.
* Putrescine <=> N-Acetylputrescine. Acetyl-CoA + Putrescine <=> CoA + N-Acetylputrescine (R01154, EC 2.3.1.57). Catalysed by diamine N-acetyltransferase: bltD (BAMTA208_02610).
* 3,4-Dihydroxymandelaldehyde <=> 3,4-Dihydroxyphenylethyleneglycol. 3,4-Dihydroxyphenylethyleneglycol + NAD+ <=> 3,4-Dihydroxymandelaldehyde + NADH + H+ (R04880, EC 1.1.1.1). Catalysed by S-(hydroxymethyl)glutathione dehydrogenase / alcohol dehydrogenase: BAMTA208_01520, adhB; alcohol dehydrogenase, propanol-preferring: BAMTA208_08285.
* L-Glutamate 5-semialdehyde <=> L-Glutamate. L-Glutamate 5-semialdehyde + NAD+ + H2O <=> L-Glutamate + NADH + H+ (R00245, EC 1.2.1.88). Catalysed by 1-pyrroline-5-carboxylate dehydrogenase: ycgN, rocA.
* 3'-Phosphoadenylyl sulfate <=> Adenylyl sulfate. 3'-Phosphoadenylyl sulfate + H2O <=> Adenylyl sulfate + Orthophosphate (R00508, EC 3.1.3.7). Catalysed by bifunctional oligoribonuclease and PAP phosphatase NrnA: nrnA (BAMTA208_14390).
* D-Galactose <=> D-Tagatose (R13545, EC 5.3.1.4). Catalysed by L-arabinose isomerase: araA.
* Arabinan <=> L-Arabinose. Arabinan + H2O <=> Arabinan + L-Arabinose (R01762, EC 3.2.1.55). Catalysed by alpha-L-arabinofuranosidase: abf2 (BAMTA208_14000), abfA (BAMTA208_14110); arabinoxylan arabinofuranohydrolase: xynD (BAMTA208_07955).
* Lactose <=> Lactose 6'-phosphate. Protein N(pi)-phospho-L-histidine + Lactose <=> Protein histidine + Lactose 6'-phosphate (R04393, EC 2.7.1.207). Catalysed by lactose PTS system EIIA component: lacF (BAMTA208_11100); lactose PTS system EIICB component: lacE (BAMTA208_11105).
* Lactose 6'-phosphate <=> D-Galactose 6-phosphate. Lactose 6'-phosphate + H2O <=> beta-D-Glucose + D-Galactose 6-phosphate (R03256, EC 3.2.1.85). Catalysed by 6-phospho-beta-galactosidase: lacG (BAMTA208_11095).
* Raffinose <=> Sucrose. Raffinose + H2O <=> D-Galactose + Sucrose (R01103, EC 3.2.1.22). Catalysed by alpha-galactosidase: melA (BAMTA208_14810).
* Raffinose <=> Melibiose. Raffinose + H2O <=> Melibiose + D-Fructose (R02410, EC 3.2.1.26). Catalysed by beta-fructofuranosidase: BAMTA208_17540, sacA.
* Melibiose <=> D-Glucose. Melibiose + H2O <=> D-Galactose + D-Glucose (R01101, EC 3.2.1.22). Catalysed by alpha-galactosidase: melA.
* Stachyose <=> D-Gal alpha 1->6D-Gal alpha 1->6D-Glucose. Stachyose + H2O <=> D-Gal alpha 1->6D-Gal alpha 1->6D-Glucose + D-Fructose (R03635, EC 3.2.1.26). Catalysed by beta-fructofuranosidase: BAMTA208_17540, sacA.
* D-Gal alpha 1->6D-Gal alpha 1->6D-Glucose <=> D-Galactose. D-Gal alpha 1->6D-Gal alpha 1->6D-Glucose + H2O <=> D-Galactose + Melibiose (R05549, EC 3.2.1.22). Catalysed by alpha-galactosidase: melA.
* Raffinose <=> Stachyose. Stachyose + H2O <=> Raffinose + D-Galactose (R03634, EC 3.2.1.22). Catalysed by alpha-galactosidase: melA.
* sn-Glycerol 3-phosphate <=> Glycerone phosphate. sn-Glycerol 3-phosphate + NAD+ <=> Glycerone phosphate + NADH + H+ (R00842, EC 1.1.1.94). Catalysed by glycerol-3-phosphate dehydrogenase (NAD(P)+): gpsA (BAMTA208_05550).
* sn-Glycerol 3-phosphate <=> Glycerone phosphate. sn-Glycerol 3-phosphate + NADP+ <=> Glycerone phosphate + NADPH + H+ (R00844, EC 1.1.1.94). Catalysed by glycerol-3-phosphate dehydrogenase (NAD(P)+): gpsA.
* sn-Glycerol 3-phosphate <=> Glycerol. ATP + Glycerol <=> ADP + sn-Glycerol 3-phosphate (R00847, EC 2.7.1.30). Catalysed by glycerol kinase: glpK (BAMTA208_04335).
* sn-Glycerol 3-phosphate <=> Glycerone phosphate. sn-Glycerol 3-phosphate + FAD <=> Glycerone phosphate + FADH2 (R00848, EC 1.1.5.3). Catalysed by glycerol-3-phosphate dehydrogenase: glpD (BAMTA208_04340).
* sn-Glycerol 3-phosphate <=> 1-Acyl-sn-glycerol 3-phosphate. Acyl phosphate + sn-Glycerol 3-phosphate <=> 1-Acyl-sn-glycerol 3-phosphate + Orthophosphate (R12241, EC 2.3.1.275). Catalysed by acyl phosphate:glycerol-3-phosphate acyltransferase: plsY (BAMTA208_08045).
* 1,2-Diacyl-sn-glycerol <=> Phosphatidate. ATP + 1,2-Diacyl-sn-glycerol <=> ADP + Phosphatidate (R02240, EC 2.7.1.107). Catalysed by diacylglycerol kinase (ATP): dgkB (BAMTA208_03140).
* 1,2-Diacyl-sn-glycerol <=> 3-D-Glucosyl-1,2-diacylglycerol. UDP-glucose + 1,2-Diacyl-sn-glycerol <=> UDP + 3-D-Glucosyl-1,2-diacylglycerol (R02689, EC 2.4.1.315). Catalysed by processive 1,2-diacylglycerol beta-glucosyltransferase: ugtP (BAMTA208_07035).
* 3-D-Glucosyl-1,2-diacylglycerol <=> Diglucosyldiacylglycerol. 3-D-Glucosyl-1,2-diacylglycerol + UDP-glucose <=> Diglucosyldiacylglycerol + UDP (R04377, EC 2.4.1.315). Catalysed by processive 1,2-diacylglycerol beta-glucosyltransferase: ugtP.
* Diglucosyldiacylglycerol <=> Glycerophosphoglycoglycerolipid. Phosphatidylglycerol + Diglucosyldiacylglycerol <=> 1,2-Diacyl-sn-glycerol + Glycerophosphoglycoglycerolipid (R05081, EC 2.7.8.20). Catalysed by lipoteichoic acid synthase: yfnI (BAMTA208_03290), ltaS (BAMTA208_03510), yvgJ (BAMTA208_16885).
* alpha-Kojibiosyldiacylglycerol <=> Glycerophosphoglycoglycerolipid. Phosphatidylglycerol + alpha-Kojibiosyldiacylglycerol <=> 1,2-Diacyl-sn-glycerol + Glycerophosphoglycoglycerolipid (R10849, EC 2.7.8.20). Catalysed by lipoteichoic acid synthase: yfnI, ltaS, yvgJ.
* N-Acetyl-D-glucosamine 6-phosphate <=> D-Glucosamine 6-phosphate. N-Acetyl-D-glucosamine 6-phosphate + H2O <=> D-Glucosamine 6-phosphate + Acetate (R02059, EC 3.5.1.25). Catalysed by N-acetylglucosamine-6-phosphate deacetylase: nagA (BAMTA208_17740).
